Lactobacillus casei UW4 (Tjmoutinho/Lactobacillus): genome-scale metabolic model of Lacticaseibacillus casei UW4
File 1051661.4.xml in the GitHub repository Tjmoutinho/Lactobacillus.

The model has 1066 reactions, 1120 metabolites and 557 genes. Metabolites by compartment: cytosol 1018, extracellular 102.
The model file names no subsystems; reactions are grouped by the subsystem or pathway that their identifiers have in BiGG, VMH, KEGG or MetaCyc, so a group may be only a fragment of its pathway.

Subsystems (reactions, genes):
- Reactions with no subsystem: 284, 207
- Transport: 109, 94
- Exchange and demand reactions: 103, 0
- Purine metabolism: 52, 39
- Pyrimidine metabolism: 45, 37
- Glycolysis / Gluconeogenesis: 22, 28
- Glycine, serine and threonine metabolism: 21, 23
- Galactose metabolism: 16, 20
- Pentose phosphate pathway: 16, 18
- Histidine metabolism: 15, 17
- Porphyrin and chlorophyll metabolism: 14, 3
- Valine, leucine and isoleucine degradation: 13, 5
- Alanine, aspartate and glutamate metabolism: 13, 13
- Amino sugar and nucleotide sugar metabolism: 13, 13
- Pantothenate and CoA biosynthesis: 11, 7
- One carbon pool by folate: 11, 7
- Pyruvate metabolism: 11, 20
- Starch and sucrose metabolism: 10, 11
- Arginine and proline metabolism: 10, 8
- Glycerophospholipid metabolism: 10, 8
- Fatty acid biosynthesis: 10, 3
- Nicotinate and nicotinamide metabolism: 10, 9
- Cysteine and methionine metabolism: 9, 13
- Terpenoid backbone biosynthesis: 9, 10
- Lysine biosynthesis: 8, 6
- Propanoate metabolism: 8, 11
- Pentose and glucuronate interconversions: 8, 10
- Peptidoglycan biosynthesis: 7, 5
- Thiamine metabolism: 7, 8
- Phenylalanine, tyrosine and tryptophan biosynthesis: 7, 9
- Naphthalene degradation: 7, 3
- Ubiquinone and other terpenoid-quinone biosynthesis: 7, 5
- Primary bile acid biosynthesis: 6, 2
- Vitamin B6 metabolism: 6, 4
- Fatty acid elongation: 6, 1
- Anthocyanin biosynthesis: 6, 1
- Fructose and mannose metabolism: 6, 8
- Glutathione metabolism: 5, 5
- Glyoxylate and dicarboxylate metabolism: 5, 4
- Streptomycin biosynthesis: 4, 4
- Atrazine degradation: 4, 2
- Retinol metabolism: 4, 3
- Folate biosynthesis: 4, 2
- Methane metabolism: 3, 6
- Citrate cycle (TCA cycle): 3, 2
- beta-Alanine metabolism: 3, 3
- Glycerolipid metabolism: 3, 5
- Inositol phosphate metabolism: 3, 3
- Geraniol degradation: 3, 1
- Riboflavin metabolism: 3, 2
- Carbon fixation in photosynthetic organisms: 3, 3
- Chloroalkane and chloroalkene degradation: 3, 3
- Drug metabolism - cytochrome P450: 3, 2
- Tryptophan metabolism: 3, 2
- D-Glutamine and D-glutamate metabolism: 3, 3
- Limonene and pinene degradation: 2, 1
- glycerol-3-phosphate to cytochrome bo oxidase electron transfer: 2, 1
- Ascorbate and aldarate metabolism: 2, 2
- Taurine and hypotaurine metabolism: 2, 3
- Phenylalanine metabolism: 2, 5
- Fatty Acid Degradation: 2, 3
- Steroid biosynthesis: 2, 1
- Sphingolipid metabolism: 2, 2
- Arachidonic acid metabolism: 2, 1
- Ether lipid metabolism: 2, 1
- Polycyclic aromatic hydrocarbon degradation: 2, 1
- Lysine degradation: 2, 1
- Butanoate metabolism: 2, 2
- D-Alanine metabolism: 2, 2
- Carotenoid biosynthesis: 2, 2
- Drug metabolism - other enzymes: 2, 2
- C5-Branched dibasic acid metabolism: 2, 2
- Tyrosine metabolism: 2, 4
- glycine betaine biosynthesis IV (from glycine): 2, 0
- superpathway of chorismate metabolism: 2, 0
- S-adenosyl-L-methionine cycle I: 1, 1
- superpathway of purines degradation in plants: 1, 1
- (aminomethyl)phosphonate degradation: 1, 3
- Phosphonate and phosphinate metabolism: 1, 1
- pyruvate fermentation to opines: 1, 1
- fructan biosynthesis: 1, 2
- glycerol degradation I: 1, 2
- citrate lyase activation: 1, 1
- Clavulanic acid biosynthesis: 1, 1
- Synthesis and degradation of ketone bodies: 1, 1
- Lipoic acid metabolism: 1, 1
- succinoglycan biosynthesis: 1, 2
- Selenocompound metabolism: 1, 2
- superoxide radicals degradation: 1, 1
- Flavone and flavonol biosynthesis: 1, 1
- rubber biosynthesis: 1, 1
- Nitrogen metabolism: 1, 1
- sophoraflavanone G biosynthesis: 1, 1
- glycerol degradation V: 1, 3
- heterolactic fermentation: 1, 2
- ATP biosynthesis: 1, 5
- Lipopolysaccharide biosynthesis: 1, 1
- superpathway of methylglyoxal degradation: 1, 3
- dibenzothiophene desulfurization: 1, 2
- Cyanoamino acid metabolism: 1, 1
- ophiobolin F biosynthesis: 1, 3
- Metabolism of xenobiotics by cytochrome P450: 1, 2
- Glycosphingolipid biosynthesis - ganglio series: 1, 1
- L-lysine biosynthesis V: 1, 1
- superpathway of cytosolic glycolysis (plants), pyruvate dehydrogenase and TCA cycle: 1, 1
- sedoheptulose bisphosphate bypass: 1, 2
- Polyketide sugar unit biosynthesis: 1, 1
- pentose phosphate pathway (oxidative branch) I: 1, 1
- 2'-deoxymugineic acid phytosiderophore biosynthesis: 1, 1
- superpathway of pentose and pentitol degradation: 1, 1
- enterobacterial common antigen biosynthesis: 1, 0
- Benzoate degradation: 1, 0
- poly(ribitol phosphate) wall teichoic acid biosynthesis I (B. subtilis): 1, 0

Biomass reaction GramPositiveBiomass auto biomass: 41.2914 ATP + 0.00793966 NAD + 0.00793966 NADP + 0.00793966 CoA + 0.00793966 FAD + 0.00793966 Pyridoxal phosphate + 0.00793966 S-Adenosyl-L-methionine + 0.261005 L-Glutamate + 0.00793966 Heme + 0.00793966 Mn2+ + 0.409331 Glycine + 0.00793966 Zn2+ + 0.267561 L-Alanine + 0.0424026 GTP + 0.323695 L-Lysine + 0.148326 L-Aspartate + 0.00793966 GSH + 0.00793966 Sulfate + 0.193398 L-Arginine + 0.0261242 CTP + 0.261005 L-Glutamine + 0.216753 L-Serine + 0.00793966 TPP + 0.00793966 Cu2+ + 0.113498 L-Methionine + 0.0282247 UTP + 0.00793966 Ca2+ + 0.0544956 L-Tryptophan + 0.176189 L-Phenylalanine + 41.257 H+ + 0.11104 L-Tyrosine + 0.056954 L-Cysteine + 0.00793966 Tetrahydrofolate + 0.00793966 Cl- + 0.34746 L-Leucine + 0.0144047 dATP + 0.00793966 Putrescine + 0.0819482 L-Histidine + 0.161028 L-Proline + 0.148326 L-Asparagine + 0.00793966 Co2+ + 0.307716 L-Valine + 0.186842 L-Threonine + 0.00793966 Calomide + 0.00793966 10-Formyltetrahydrofolate + 0.00793966 K+ + 0.00793966 Riboflavin + 0.0124697 dGTP + 0.00793966 Mg + 0.00793966 Spermidine + 0.270429 L-Isoleucine + 0.00793966 5-Methyltetrahydrofolate + 0.0124697 dCTP + 0.0144047 TTP + 0.00793966 Siroheme + 0.00180606 Bactoprenyl diphosphate + 0.00793966 Fe2+ + 0.00793966 fe3 + 0.00180606 tcam + 0.00793966 ACP + 0.00793966 2-Demethylmenaquinone 8 + 0.00793966 Menaquinone 8 + 0.00858713 phosphatidylethanolamine dioctadecanoyl + 0.00858713 Phosphatidylglycerol dioctadecanoyl + 0.00793966 Ubiquinone-8 + 0.00180606 Peptidoglycan polymer (n subunits) + 0.00180606 glycerol teichoic acid (n=45), linked, unsubstituted + 0.00180606 glycerol teichoic acid (n=45), linked, D-ala substituted + 0.00180606 glycerol teichoic acid (n=45), linked, glucose substituted + 0.00858713 Diisoheptadecanoylphosphatidylethanolamine + 0.00858713 Dianteisoheptadecanoylphosphatidylethanolamine + 0.00858713 Diisoheptadecanoylphosphatidylglycerol + 0.00858713 Dianteisoheptadecanoylphosphatidylglycerol + 0.00180606 Stearoyllipoteichoic acid (n=24), linked, unsubstituted + 0.00180606 Isoheptadecanoyllipoteichoic acid (n=24), linked, unsubstituted + 0.00180606 Anteisoheptadecanoyllipoteichoic acid (n=24), linked, unsubstituted + 0.00180606 Stearoyllipoteichoic acid (n=24), linked, glucose substituted + 0.00180606 Isoheptadecanoyllipoteichoic acid (n=24), linked, glucose substituted + 0.00180606 Anteisoheptadecanoyllipoteichoic acid (n=24), linked, glucose substituted + 0.00180606 Stearoyllipoteichoic acid (n=24), linked, N-acetyl-D-glucosamine + 0.00180606 Isoheptadecanoyllipoteichoic acid (n=24), linked, N-acetyl-D-glucosamine + 0.00180606 Anteisoheptadecanoyllipoteichoic acid (n=24), linked, N-acetyl-D-glucosamine + 0.00180606 Stearoyllipoteichoic acid (n=24), linked, D-alanine substituted + 0.00180606 Isoheptadecanoyllipoteichoic acid (n=24), linked, D-alanine substituted + 0.00180606 Anteisoheptadecanoyllipoteichoic acid (n=24), linked, D-alanine substituted + 0.00858713 Stearoylcardiolipin (B. subtilis) + 0.00858713 Isoheptadecanoylcardiolipin (B. subtilis) + 0.00858713 Anteisoheptadecanoylcardiolipin (B. subtilis) + Protein biosynthesis + DNA replication + RNA transcription => 45.354 H2O + 41.257 ADP + 41.2491 Phosphate + 0.184895 PPi + 0.00793966 Dimethylbenzimidazole + 0.00793966 Cobinamide + Biomass + 0.00793966 apo-ACP + 0.00722423 Peptidoglycan polymer (n-1 subunits)